A KEGG organism pathway
Organism: Peribacillus sp. S4 (Prokaryotes > Bacteria > Bacilli > Peribacillus)
Derived from the reference map by orthology, which does not show that the pathway is active here.
Only part of this genome's gene assignments is listed here.

Genes:
rplJ (ACJ9PY_00650): large subunit ribosomal protein L10 [K02864]
rplK (ACJ9PY_00640): large subunit ribosomal protein L11 [K02867]
rplN (ACJ9PY_00755): large subunit ribosomal protein L14 [K02874]
rplO (ACJ9PY_00800): large subunit ribosomal protein L15 [K02876]
rplP (ACJ9PY_00740): large subunit ribosomal protein L16 [K02878]
rplR (ACJ9PY_00785): large subunit ribosomal protein L18 [K02881]
rplT (ACJ9PY_19160): large subunit ribosomal protein L20 [K02887]
rplU (ACJ9PY_18645): large subunit ribosomal protein L21 [K02888]
rplV (ACJ9PY_00730): large subunit ribosomal protein L22 [K02890]
rplW (ACJ9PY_00715): large subunit ribosomal protein L23 [K02892]
rplX (ACJ9PY_00760): large subunit ribosomal protein L24 [K02895]
ACJ9PY_00315: 50S ribosomal protein L25/general stress protein Ctc [K02897]
rpmA (ACJ9PY_18635): large subunit ribosomal protein L27 [K02899]
rpmB (ACJ9PY_08055): large subunit ribosomal protein L28 [K02902]
rpmC (ACJ9PY_00745): large subunit ribosomal protein L29 [K02904]
rplC (ACJ9PY_00705): large subunit ribosomal protein L3 [K02906]
rpmD (ACJ9PY_00795): large subunit ribosomal protein L30 [K02907]
rpmE (ACJ9PY_26005): 50S ribosomal protein L31 [K02909]
rpmG (ACJ9PY_00625): large subunit ribosomal protein L33 [K02913]
rpmG (ACJ9PY_17545): large subunit ribosomal protein L33 [K02913]
rpmG (ACJ9PY_24250): large subunit ribosomal protein L33 [K02913]
rpmH (ACJ9PY_26820): large subunit ribosomal protein L34 [K02914]
rpmI (ACJ9PY_19165): large subunit ribosomal protein L35 [K02916]
rpmJ (ACJ9PY_00825): large subunit ribosomal protein L36 [K02919]
rplE (ACJ9PY_00765): large subunit ribosomal protein L5 [K02931]
rplL (ACJ9PY_00655): large subunit ribosomal protein L7/L12 [K02935]
rplI (ACJ9PY_26720): large subunit ribosomal protein L9 [K02939]
rpsA (ACJ9PY_16655): small subunit ribosomal protein S1 [K02945]
rpsK (ACJ9PY_00835): small subunit ribosomal protein S11 [K02948]
rpsL (ACJ9PY_00680): small subunit ribosomal protein S12 [K02950]
rpsM (ACJ9PY_00830): small subunit ribosomal protein S13 [K02952]
rpsP (ACJ9PY_08135): small subunit ribosomal protein S16 [K02959]
rpsQ (ACJ9PY_00750): small subunit ribosomal protein S17 [K02961]
rpsR (ACJ9PY_26735): small subunit ribosomal protein S18 [K02963]
rpsS (ACJ9PY_00725): small subunit ribosomal protein S19 [K02965]
rpsB (ACJ9PY_08265): small subunit ribosomal protein S2 [K02967]
rpsU (ACJ9PY_17815): small subunit ribosomal protein S21 [K02970]
rpsC (ACJ9PY_00735): small subunit ribosomal protein S3 [K02982]
rpsD (ACJ9PY_19540): small subunit ribosomal protein S4 [K02986]
rpsE (ACJ9PY_00790): small subunit ribosomal protein S5 [K02988]
rpsF (ACJ9PY_26745): small subunit ribosomal protein S6 [K02990]
rpsG (ACJ9PY_00685): small subunit ribosomal protein S7 [K02992]
rpsH (ACJ9PY_00775): small subunit ribosomal protein S8 [K02994]
rpsI (ACJ9PY_00875): small subunit ribosomal protein S9 [K02996]

This pathway is Ribosome - Peribacillus sp. S4.
KEGG pathway pers03010
Class: Genetic Information Processing > Translation
